L-valine degradation II in an organism or community that the file does not name
Subsystem of B_producta (DriesClose/Validation-PaRMMoSaHN), a genome-scale metabolic model of an organism or community that the file does not name. It holds 21 reactions and 9 genes.

- NAD + Ethanol <=> H+ + NADH + Acetaldehyde in the cytosol. Ethanol:NAD+ oxidoreductase (EC 1.1.1.1), encoded by OCPOBL_15640. KEGG R00754; MetaNetX MNXR95725.
- NAD + Glycerol <=> H+ + NADH + D-Glyceraldehyde in the cytosol. Glycerol:NAD+ oxidoreductase (EC 1.1.1.1), encoded by OCPOBL_05505 or OCPOBL_15640 or OCPOBL_23490. KEGG R01036; MetaNetX MNXR95709.
- 2-Oxoglutarate + L-Leucine <=> L-Glutamate + 4MOP in the cytosol. L-Leucine:2-oxoglutarate aminotransferase (EC 2.6.1.42), encoded by OCPOBL_25670. KEGG R01090; MetaNetX MNXR96229.
- 2-Oxoglutarate + L-Valine <=> L-Glutamate + 3-Methyl-2-oxobutanoate in the cytosol. L-Valine:2-oxoglutarate aminotransferase (EC 2.6.1.42), encoded by OCPOBL_25670. KEGG R01214; MetaNetX MNXR96230.
- 2-Oxoglutarate + L-Isoleucine <=> L-Glutamate + 3MOP in the cytosol. L-Isoleucine:2-oxoglutarate aminotransferase (EC 2.6.1.42), encoded by OCPOBL_25670. KEGG R02199; MetaNetX MNXR96228.
- H+ + 3MOP => CO2 + 2-Methylbutanal in the cytosol. (3S)-3-Methyl-2-oxopentanoate carboxy-lyase (EC 4.1.1.72), no gene assigned. KEGG R03894; MetaNetX MNXR94925.
- NAD + Retinol <=> H+ + NADH + Retinal in the cytosol. Retinol:NAD+ oxidoreductase (EC 1.1.1.1), encoded by OCPOBL_15640. KEGG R02124; MetaNetX MNXR103439.
- H+ + NADH + Propanal <=> NAD + Optal in the cytosol. Propane-1,3-diol:NAD+ 1-oxidoreductase (EC 1.1.1.1), encoded by OCPOBL_06500 or OCPOBL_08295 or OCPOBL_14770 or OCPOBL_15640 or OCPOBL_18875 or OCPOBL_27465. KEGG R02377; MetaNetX MNXR95727.
- NAD + 2-phenylethanol <=> H+ + NADH + alpha-Tolualdehyde in the cytosol. Phenylethylalcohol:NAD+ oxidoreductase (EC 1.1.1.1), encoded by OCPOBL_15640. KEGG R02611; MetaNetX MNXR95722.
- NAD + Tyrosol <=> H+ + NADH + 4-Hydroxyphenylacetaldehyde in the cytosol. 4-Hydroxyphenylethanol:NAD+ oxidoreductase (EC 1.1.1.1), encoded by OCPOBL_15640. KEGG R04304; MetaNetX MNXR108795.
- NAD + 5beta-Cholestane-3alpha,7alpha,26-triol <=> H+ + NADH + 3alpha,7alpha-Dihydroxy-5beta-cholestan-26-al in the cytosol. rxn03282 (EC 1.1.1.1), encoded by OCPOBL_15640. KEGG R04805; MetaNetX MNXR109129.
- NAD + 3,4-Dihydroxyphenylethyleneglycol <=> H+ + NADH + 3,4-Dihydroxymandelaldehyde in the cytosol. 3,4-Dihydroxyphenylethyleneglycol:NAD+ oxidoreductase (EC 1.1.1.1), encoded by OCPOBL_15640. KEGG R04880; MetaNetX MNXR94833.
- NAD + Isoamyl alcohol <=> H+ + NADH + 3-Methylbutanal in the cytosol. 3-Methylbutanol:NAD(P) oxidoreductase (EC 1.1.1.1), encoded by OCPOBL_15640. MetaNetX MNXR95720.
- NAD + 1-Naphthalenemethanol <=> H+ + NADH + 1-Naphthaldehyde in the cytosol. 1-hydroxymethylnaphthalene:NAD+ oxidoreductase (EC 1.1.1.1), encoded by OCPOBL_15640. KEGG R06917; MetaNetX MNXR110642.
- NAD + (2-Naphthyl)methanol <=> H+ + NADH + 2-Naphthaldehyde in the cytosol. (2-naphthyl)methanol:NAD+ oxidoreductase (EC 1.1.1.1), encoded by OCPOBL_15640. KEGG R06927; MetaNetX MNXR110652.
- H+ + NADH + Chloral hydrate => H2O + NAD + Trichloroethanol in the cytosol. Trichloroethanol:NAD+ oxidoreductase (EC 1.1.1.1), encoded by OCPOBL_15640. KEGG R07105; MetaNetX MNXR110813.
- H+ + NADH + Aldophosphamide <=> NAD + Alcophosphamide in the cytosol. alcophosphamide:NAD+ oxidoreductase (EC 1.1.1.1), encoded by OCPOBL_15640. KEGG R08281; MetaNetX MNXR111836.
- NAD + 2-Phenyl-1,3-propanediol monocarbamate <=> H+ + NADH + 3-Carbamoyl-2-phenylpropionaldehyde in the cytosol. 2-phenyl-1,3-propanediol monocarbamate:NAD+ oxidoreductase (EC 1.1.1.1), encoded by OCPOBL_15640. KEGG R08306; MetaNetX MNXR111858.
- NAD + 4-Hydroxy-5-phenyltetrahydro-1,3-oxazin-2-one <=> H+ + NADH + 5-Phenyl-1,3-oxazinane-2,4-dione in the cytosol. 4-hydroxy-5-phenyltetrahydro-1,3-oxazin-2-one:NAD+ oxidoreductase (EC 1.1.1.1), encoded by OCPOBL_15640. KEGG R08310; MetaNetX MNXR111862.
- NAD + trans-3-Chloro-2-propene-1-ol <=> H+ + NADH + 3-Chloroallyl aldehyde in the cytosol. trans-3-Chloro-2-propene-1-ol:NAD+ oxidoreductase (EC 1.1.1.1), encoded by OCPOBL_15640. KEGG R05233; MetaNetX MNXR109409.
- NAD + cis-3-Chloro-2-propene-1-ol <=> H+ + NADH + cis-3-Chloroallyl aldehyde in the cytosol. cis-3-Chloro-2-propene-1-ol:NAD+ oxidoreductase (EC 1.1.1.1), encoded by OCPOBL_15640. KEGG R05234; MetaNetX MNXR109410.

Genes: OCPOBL_15640, OCPOBL_05505, OCPOBL_23490, OCPOBL_25670, OCPOBL_06500, OCPOBL_08295, OCPOBL_14770, OCPOBL_18875, OCPOBL_27465